Path2Models BMID000000142163: Citrate cycle (TCA cycle)
Organism: Turneriella parva (strain ATCC BAA-1111 / DSM 21527 / NCTC 11395 / H)
25 reactions and 29 genes.
The model assigns no subsystems; reactions are grouped by the KEGG pathway of their KEGG reaction, so a group may be only a fragment of its pathway. Arrows are two-way because the pipeline did not curate directions.

1. oxalosuccinate carboxy-lyase (2-oxoglutarate-forming), EC 1.1.1.41, 1.1.1.42, 4.1.1.-
   H(+) + oxalatosuccinate(3-) <=> CO(2) + 2-oxoglutarate  (intracellular)
   Genes: Turpa_0399 or Turpa_1214

2. 2-oxoglutarate:ferredoxin oxidoreductase (decarboxylating), EC 1.2.7.3
   2 H(+) + CO(2) + 2 reduced ferredoxin + succinyl-CoA(5-) <=> CoA + 2 oxidized ferredoxin + 2-oxoglutarate  (intracellular)
   Genes: Turpa_2346 or Turpa_2347 or Turpa_1162 or Turpa_2440 or Turpa_3189 or Turpa_3951

3. R00621, EC 1.2.4.2
   2 H(+) + 2-oxoglutarate + Thiamine diphosphate <=> CO(2) + 3-Carboxy-1-hydroxypropyl-ThPP  (intracellular)
   Genes: Turpa_3951 or Turpa_1162 or Turpa_2346 or Turpa_2347 or Turpa_2440 or Turpa_3189

4. R03316, EC 1.2.4.2
   [Dihydrolipoyllysine-residue succinyltransferase] S-succinyldihydrolipoyllysine + Thiamine diphosphate <=> 3-Carboxy-1-hydroxypropyl-ThPP + Enzyme N6-(lipoyl)lysine  (intracellular)
   Genes: Turpa_3951 or Turpa_1162 or Turpa_2346 or Turpa_2347 or Turpa_2440 or Turpa_3189

5. R03270, EC 1.2.4.1
   H(+) + [Dihydrolipoyllysine-residue acetyltransferase] S-acetyldihydrolipoyllysine + Thiamine diphosphate <=> 2-Hydroxyethyl-ThPP + Enzyme N6-(lipoyl)lysine  (intracellular)
   Genes: Turpa_1400 or Turpa_3291 or Turpa_1162 or Turpa_2440 or Turpa_2777

6. pyruvate:thiamin diphosphate acetaldehydetransferase (decarboxylating), EC 1.2.4.1, 2.2.1.6, 4.1.1.1
   H(+) + H(+) + pyruvate + Thiamine diphosphate <=> CO(2) + 2-Hydroxyethyl-ThPP  (intracellular)
   Genes: Turpa_1400 or Turpa_3291 or Turpa_0408 or Turpa_0677 or Turpa_3281 or Turpa_1162 or Turpa_2440 or Turpa_2777

7. GTP:oxaloacetate carboxy-lyase (adding GTP;phosphoenolpyruvate-forming), EC 4.1.1.32
   H(+) + oxaloacetate + GTP <=> CO(2) + GDP(2-) + phosphoenolpyruvate  (intracellular)
   Genes: Turpa_2824 or Turpa_0185

8. ITP:oxaloacetate carboxy-lyase (adding ITP; phosphoenolpyruvate-forming), EC 4.1.1.32, 4.1.1.49
   H(+) + CO(2) + phosphoenolpyruvate + IDP <=> ITP(3-) + oxaloacetate  (intracellular)
   Genes: Turpa_2824 or Turpa_0185

9. Succinate:CoA ligase (IDP-forming), EC 6.2.1.4
   H(+) + phosphate + IDP + succinyl-CoA(5-) <=> CoA + succinate(2-) + ITP(3-)  (intracellular)
   Genes: Turpa_1371 or Turpa_1402

10. Succinate:CoA ligase (ADP-forming), EC 6.2.1.4, 6.2.1.5
   ADP + phosphate + succinyl-CoA(5-) <=> CoA + succinate(2-) + ATP  (intracellular)
   Genes: Turpa_1371 or Turpa_1402

11. Succinate:CoA ligase (GDP-forming), EC 6.2.1.4
   H(+) + CoA + succinate(2-) + GTP <=> GDP(2-) + phosphate + succinyl-CoA(5-)  (intracellular)
   Genes: Turpa_1371 or Turpa_1402

12. succinyl-CoA:enzyme N6-(dihydrolipoyl)lysine S-succinyltransferase, EC 2.3.1.61
   dihydrolipoylprotein + succinyl-CoA(5-) <=> CoA + [Dihydrolipoyllysine-residue succinyltransferase] S-succinyldihydrolipoyllysine  (intracellular)
   Genes: Turpa_3189 or Turpa_1162 or Turpa_2346 or Turpa_2347 or Turpa_2440 or Turpa_3951

13. Succinate:ubiquinone oxidoreductase, EC 1.3.5.1
   succinate(2-) + Ubiquinone <=> Ubiquinol + fumarate(2-)  (intracellular)
   Genes: Turpa_0273 or Turpa_0274 or Turpa_3009

14. (S)-malate hydro-lyase (fumarate-forming), EC 4.2.1.2
   H2O + fumarate(2-) <=> (S)-malate  (intracellular)
   Genes: Turpa_3779

15. (S)-malate:NAD+ oxidoreductase, EC 1.1.1.299, 1.1.1.37, 1.1.1.38
   H(+) + NADH(2-) + oxaloacetate <=> NAD(+) + (S)-malate  (intracellular)
   Genes: Turpa_0360

16. enzyme N6-(dihydrolipoyl)lysine:NAD+ oxidoreductase, EC 1.8.1.4
   H(+) + NADH(2-) + Enzyme N6-(lipoyl)lysine <=> dihydrolipoylprotein + NAD(+)  (intracellular)
   Genes: Turpa_1162 or Turpa_2440 or Turpa_2346 or Turpa_2347 or Turpa_3189 or Turpa_3951 or Turpa_1400 or Turpa_2777 or Turpa_3291

17. acetyl-CoA:enzyme N6-(dihydrolipoyl)lysine S-acetyltransferase, EC 2.3.1.12
   dihydrolipoylprotein + acetyl-CoA(4-) <=> CoA + [Dihydrolipoyllysine-residue acetyltransferase] S-acetyldihydrolipoyllysine  (intracellular)
   Genes: Turpa_2777 or Turpa_1162 or Turpa_1400 or Turpa_2440 or Turpa_3291

18. Isocitrate:NAD+ oxidoreductase (decarboxylating), EC 1.1.1.286, 1.1.1.41
   NAD(+) + isocitrate(3-) <=> NADH(2-) + CO(2) + 2-oxoglutarate  (intracellular)
   Genes: Turpa_0399 or Turpa_1214

19. pyruvate:ferredoxin 2-oxidoreductase (CoA-acetylating), EC 1.2.7.-, 1.2.7.1
   H(+) + CO(2) + reduced ferredoxin + acetyl-CoA(4-) <=> CoA + oxidized ferredoxin + pyruvate  (intracellular)
   Genes: Turpa_1162 or Turpa_1400 or Turpa_2440 or Turpa_2777 or Turpa_3291

20. ATP:oxaloacetate carboxy-lyase (transphosphorylating;phosphoenolpyruvate-forming), EC 4.1.1.49
   CO(2) + ADP + phosphoenolpyruvate <=> ATP + oxaloacetate  (intracellular)
   Genes: Turpa_0185 or Turpa_2824

21. acetyl-CoA:oxaloacetate C-acetyltransferase (thioester-hydrolysing), EC 2.3.3.1, 2.3.3.3, 4.1.3.7
   H2O + acetyl-CoA(4-) + oxaloacetate <=> H(+) + CoA + citrate  (intracellular)
   Genes: Turpa_1574 or Turpa_2989 or Turpa_4157 or Turpa_2493

22. citrate hydro-lyase (cis-aconitate-forming), EC 4.2.1.3, 4.2.1.4
   H2O + cis-aconitate(3-) <=> citrate  (intracellular)
   Genes: Turpa_0422 or Turpa_3103

23. acetyl-CoA:oxaloacetate C-acetyltransferase [(pro-S)-carboxymethyl-forming, ADP-phosphorylating], EC 2.3.3.8, 4.1.3.6
   CoA + citrate + ATP <=> acetyl-CoA(4-) + oxaloacetate + ADP + phosphate  (intracellular)
   Genes: Turpa_1574 or Turpa_2989 or Turpa_4157 or Turpa_2493

24. Isocitrate:NADP+ oxidoreductase, EC 1.1.1.42
   H(+) + oxalatosuccinate(3-) + NADPH <=> NADP(+) + isocitrate(3-)  (intracellular)
   Genes: Turpa_0399 or Turpa_1214

25. isocitrate hydro-lyase (cis-aconitate-forming), EC 4.2.1.3
   H2O + cis-aconitate(3-) <=> isocitrate(3-)  (intracellular)
   Genes: Turpa_0422 or Turpa_3103